One subsystem of KBase model GCF_000092425.1, a genome-scale metabolic model of Truepera radiovictrix DSM 17093: 5 reactions and 10 genes.
The model file names no subsystems; reactions are grouped by the subsystem or pathway that their identifiers have in BiGG, VMH, KEGG or MetaCyc, so a group may be only a fragment of its pathway.

1. 3-Oxopropanoate:NAD+ oxidoreductase (decarboxylating, CoA-acetylating), EC 1.2.1.18, 1.2.1.27
   NAD + CoA + 3-Oxopropanoate <-> NADH + CO2 + Acetyl-CoA  (cytosol)
   Genes: TRAD_RS06100
   KEGG R00705

2. 3-Hydroxypropionyl-CoA hydro-lyase, EC 4.2.1.116, 4.2.1.17
   3-Hydroxypropanoyl-CoA <-> H2O + Acrylyl-CoA  (cytosol)
   Genes: TRAD_RS06800 and TRAD_RS07800 and TRAD_RS13670 and TRAD_RS08380 and TRAD_RS06980
   KEGG R03045

3. L-aspartate 1-carboxy-lyase (beta-alanine-forming), EC 4.1.1.11, 4.1.1.15
   L-Aspartate + H+ -> CO2 + beta-Alanine  (cytosol)
   KEGG R00489

4. 3-aminopropanal:NAD+ oxidoreductase, EC 1.2.1.-, 1.2.1.19, 1.2.1.3
   NADH + 2 H+ + beta-Alanine <-> H2O + NAD + 3-Aminopropanal  (cytosol)
   Genes: TRAD_RS07615 and TRAD_RS04180 and TRAD_RS15520 and TRAD_RS00620
   KEGG R00904

5. (R)-Pantoate:beta-alanine ligase (AMP-forming), EC 6.3.2.1
   ATP + beta-Alanine + Pantoate -> PPi + AMP + 2 H+ + PAN  (cytosol)
   KEGG R02473

Subsystem: beta-Alanine metabolism